EMBL GEMs Acetivibrio cellulolyticus CD2, a genome-scale metabolic model of Acetivibrio cellulolyticus CD2: subsystems with one or two reactions
The model file names no subsystems; reactions are grouped by the subsystem or pathway that their identifiers have in BiGG, VMH, KEGG or MetaCyc, so a group may be only a fragment of its pathway.

Vitamins & Cofactor Biosynthesis
1. [acyl-carrier-protein] phosphodiesterase, EC 3.1.4.14
   Acyl carrier protein + H2O -> Apoprotein + H+ + Pantetheine 4'-phosphate  (cytosol)
   Genes: WP_010243088.1

Propanoate metabolism
1. Acetyl-CoA synthase (propionate), EC 6.2.1.17
   ATP + CoA + Propionate (n-C3:0) -> AMP + Propanoyl-CoA + Diphosphate  (cytosol)
   Genes: WP_010252449.1
2. Propionyl-CoA carboxylase, EC 6.4.1.3
   ATP + Bicarbonate + Propanoyl-CoA -> ADP + H+ + (S)-Methylmalonyl-CoA + Phosphate  (cytosol)
   Genes: WP_010243600.1 or (WP_010243600.1 and WP_010249862.1)

Nucleotides
1. Adenylate kinase (d form)
   DAMP + DATP <-> 2 DADP  (cytosol)
   Genes: WP_010246782.1

Glycerolipid metabolism
1. Alcohol dehydrogenase  glycerol  NADP, EC 1.1.1.72
   D-Glyceraldehyde + H+ + NADPH -> Glycerol + NADP+  (cytosol)
   Genes: WP_010250665.1
2. D-Glyceraldehyde dehydrogenase, EC 1.2.1.3
   D-Glyceraldehyde + H2O + NAD+ -> (R)-Glycerate + 2 H+ + NADH  (cytosol)

Tryptophan metabolism
1. Aldehyde dehydrogenase (indole-3-acetaldehyde, NAD), EC 1.2.1.3
   H2O + NAD+ + Indole 3 acetaldehyde -> 2 H+ + NADH + Indole 3 acetate  (cytosol)
2. Tryptophan transaminase, EC 2.6.1.27
   2-Oxoglutarate + L-Tryptophan <-> L-Glutamate + Indolepyruvate  (cytosol)
   Genes: WP_010248278.1 or WP_010249815.1 or WP_010251870.1 or WP_010252391.1

Phenylalanine, tyrosine and tryptophan biosynthesis
1. Anthranilate synthase 2, EC 4.1.3.27
   Chorismate + Ammonium -> Anthranilate + H+ + H2O + Pyruvate  (cytosol)
   Genes: WP_010252519.1 and WP_010252521.1

ATP-driven transport
1. L-arginine transport via ABC system, EC 3.6.3.21
   ATP [cytosol] + H2O [cytosol] + L-Arginine [extracellular space] -> ADP [cytosol] + L-Arginine [cytosol] + H+ [cytosol] + Phosphate [cytosol]
   Genes: WP_010244246.1 and WP_010246709.1 and WP_010246710.1

Aromatic Compound degradation
1. Benzoate CoA ligase, EC 6.2.1.25
   ATP + CoA + 4 H+ + Benzoate -> AMP + Diphosphate + Benzoyl-CoA  (cytosol)
2. Benzoylsuccinyl-CoA thiolase
   CoA + 4 H+ + O-Succinylbenzoyl-CoA <-> Succinyl-CoA + Benzoyl-CoA  (cytosol)

Starch and sucrose metabolism
1. Beta-glucosidase, EC 3.2.1.74
   H2O + Cellobiose -> 2 D-Glucose  (cytosol)
   Genes: WP_010245101.1 or WP_010248325.1
2. Maltose phosphorylase, EC 2.4.1.8
   Maltose + Phosphate -> D-Glucose + Beta D Glucose 1 phosphate  (cytosol)

Fatty acid synthesis
1. Fatty acid biosynthesis (n-C10:0)
   Acetoacetyl-ACP + 11 H+ + 3 Malonyl-[acyl-carrier protein] + 8 NADPH -> 3 Acyl carrier protein + 3 CO2 + Decanoyl-ACP (n-C10:0ACP) + 4 H2O + 8 NADP+  (cytosol)
2. Fatty acid biosynthesis (n-C20:0)
   3 H+ + Malonyl-[acyl-carrier protein] + 2 NADPH + Octadecanoyl-ACP (n-C18:0ACP) -> Acyl carrier protein + CO2 + H2O + 2 NADP+ + Eicosanoyl-ACP (n-C20:0)  (cytosol)

Oxidative Phosphorylation
1. Calcium transport via ABC system, EC 3.6.3.8
   ATP [cytosol] + H2O [cytosol] + Calcium [extracellular space] -> ADP [cytosol] + Calcium [cytosol] + H+ [cytosol] + Phosphate [cytosol]
   Genes: WP_010244947.1
2. Thioredoxin reductase (NADPH), EC 1.8.1.9
   H+ + NADPH + Oxidized thioredoxin -> NADP+ + Reduced thioredoxin  (cytosol)
   Genes: WP_010245029.1 or WP_010251838.1

Cellulose Metabolism
1. Cellobiose phosphorylase, EC 2.4.1.20
   Phosphate + Cellobiose <-> D-Glucose 1-phosphate + D-Glucose  (cytosol)
   Genes: WP_010245996.1
2. Endoglucanase (beta-1,4 glc) (extracellular)
   124 H2O + Celluose (n=500 repeating units, beta-1,4 glc) -> 125 Cellulose (n=4 repeating units)  (extracellular space)
   Genes: WP_010681062.1

Alternate Carbon and Nitrogen source, Amines and Polyamines Metabolism
1. CHOLINE-SULFATASE-RXN, EC 3.1.6.6
   H2O + Choline sulfate -> Choline + H+ + Sulfate  (cytosol)
   Genes: WP_010251362.1

cyanophycin metabolism
1. Cyanophycinase
   2 H2O + Cyanophycin (multi-Larginyl-poli [L--aspartic acid]) polimer (n+2) -> L-Arginine + L-Aspartate + Cyanophycin (multi-Larginyl-poli [L--aspartic acid]) polimer (n)  (cytosol)
   Genes: WP_010681141.1
2. Cyanophycin sinthetase
   L-Arginine + L-Aspartate + 2 ATP + Cyanophycin (multi-Larginyl-poli [L--aspartic acid]) polimer (n) -> 2 ADP + 2 H+ + 2 Phosphate + Cyanophycin (multi-Larginyl-poli [L--aspartic acid]) polimer (n+2)  (cytosol)
   Genes: WP_010681140.1

Secondary transporters
1. 2-dehydro-3-deoxy-D-gluconate transport via proton symport, reversible
   2-Dehydro-3-deoxy-D-gluconate [extracellular space] + H+ [extracellular space] <-> 2-Dehydro-3-deoxy-D-gluconate [cytosol] + H+ [cytosol]

Purine metabolism
1. Deoxyguanosine kinase, EC 2.7.1.113, 2.7.1.145, 2.7.1.74
   ATP + Deoxyguanosine -> ADP + DGMP + H+  (cytosol)
   Genes: WP_010250987.1
2. Nucleoside diphosphate kinase  ATPIDP, EC 2.7.4.6
   ATP + IDP -> ADP + ITP  (cytosol)
   Genes: WP_010250159.1

Riboflavin metabolism
1. GTP cyclohydrolase II
   GTP + 3 H2O -> Formate + 2 H+ + Diphosphate + 2 5 Diamino 6 hydroxy 4 5 phosphoribosylamino pyrimidine  (cytosol)
   Genes: WP_010251468.1
2. Diaminohydroxyphosphoribosylaminopyrimidine deaminase
   H+ + H2O + 2 5 Diamino 6 hydroxy 4 5 phosphoribosylamino pyrimidine -> 5-Amino-6-(5'-phosphoribosylamino)uracil + Ammonium  (cytosol)
   Genes: WP_010251463.1

Nucleotides and nucleic acids
1. Deoxyinosine kinase
   ATP + Deoxyinosine -> ADP + DIMP  (cytosol)
   Genes: WP_010250987.1
2. Phosphoribosylaminoimidazole synthetase, EC 6.3.3.1
   ATP + 2-(Formamido)-N1-(5-phospho-D-ribosyl)acetamidine -> ADP + 5-amino-1-(5-phospho-D-ribosyl)imidazole + H+ + Phosphate  (cytosol)
   Genes: WP_010248315.1

Polyprenyl Metabolism
1. Decaprenyl synthase, EC 2.5.1.91
   Farnesyl diphosphate + 7 Isopentenyl diphosphate -> 7 Diphosphate + All trans Decaprenyl diphosphate  (cytosol)
2. Undecaprenyl-diphosphate synthase
   Isopentenyl diphosphate + All trans Decaprenyl diphosphate -> Diphosphate + Undecaprenyl diphosphate  (cytosol)
   Genes: WP_010252260.1

Pyrimidine catabolism
1. Dihydrouracil dehydrogenase (NADP), EC 1.3.1.2
   5,6-dihydrouracil + NADP+ <-> H+ + NADPH + Uracil  (cytosol)
   Genes: WP_010246089.1

Fatty Acid Degradation
1. Fatty acid  CoA ligase  tetradecanoate
   ATP + CoA + Tetradecanoate (n-C14:0) -> AMP + Diphosphate + Tetradecanoyl-CoA (n-C14:0CoA)  (cytosol)
   Genes: WP_010244207.1 or WP_010249062.1 or WP_010249994.1

Fructose and mannose metabolism
1. D Fructose 1 phosphate D glyceraldehyde 3 phosphate lyase, EC 4.1.2.13
   D-Fructose 1-phosphate <-> Dihydroxyacetone phosphate + D-Glyceraldehyde  (cytosol)
   Genes: WP_010250893.1
2. Mannose 1 phosphate guanylyltransferase, EC 2.7.7.13
   GTP + H+ + D-Mannose 1-phosphate -> GDP-D-mannose + Diphosphate  (cytosol)
   Genes: WP_010244779.1 or WP_010245501.1 or WP_010681361.1

Glutamate metabolism
1. Glutamine synthetase, EC 6.3.1.2
   ATP + L-Glutamate + Ammonium -> ADP + L-Glutamine + H+ + Phosphate  (cytosol)
   Genes: WP_010244397.1 or WP_010252546.1 or WP_010680957.1
2. Glutamate dehydrogenase (NADP), EC 1.4.1.4
   L-Glutamate + H2O + NADP+ <-> 2-Oxoglutarate + H+ + NADPH + Ammonium  (cytosol)
   Genes: WP_010246490.1

Glyoxylate Metabolism
1. Glycerate kinase, EC 2.7.1.31
   ATP + (R)-Glycerate -> 3-Phospho-D-glycerate + ADP + H+  (cytosol)
   Genes: WP_010248707.1

Methylglyoxal Metabolism
1. Hydroxyacylglutathione hydrolase, EC 3.1.2.6
   H2O + (R)-S-Lactoylglutathione -> Reduced glutathione + H+ + D-Lactate  (cytosol)
   Genes: WP_010247895.1
2. Methylglyoxal synthase, EC 4.2.3.3
   Dihydroxyacetone phosphate -> Methylglyoxal + Phosphate  (cytosol)
   Genes: WP_010251455.1 or WP_026073842.1 (can also be spontaneous)

Calvin cycle/Pentose phosphate pathway
1. Glyoxalase I; Ni-dependent, EC 4.4.1.5
   (R)-S-Lactoylglutathione <-> Reduced glutathione + Methylglyoxal  (cytosol)

Nitrite metabolism
1. Hydroxylamine reductase, EC 1.7.99.1
   2 H+ + NADH + Hydroxylamine -> H2O + NAD+ + Ammonium  (cytosol)
   Genes: WP_040427883.1

Putative Transporters
1. 3-hydroxycinnamic acid transport via proton symport, reversible
   3-hydroxycinnamic acid [extracellular space] + H+ [extracellular space] <-> 3-hydroxycinnamic acid [cytosol] + H+ [cytosol]

Butanoate metabolism
1. HCO3 equilibration reaction, EC 4.2.1.1
   CO2 + H2O <-> H+ + Bicarbonate  (cytosol)
   Genes: WP_010246182.1 (can also be spontaneous)

Central Metabolism
1. Inositol 2-dehydrogenase, EC 1.1.1.18
   Myo-Inositol + NAD+ -> H+ + NADH + 2-Inosose  (cytosol)
   Genes: WP_010250067.1
2. Pyruvate,phosphate dikinase., EC 2.7.9.1
   ATP + Phosphate + Pyruvate -> AMP + H+ + Phosphoenolpyruvate + Diphosphate  (cytosol)
   Genes: WP_010247821.1

Laminarine Metabolism
1. Laminaribiase
   H2O + Laminaribiose -> 2 D-Glucose  (cytosol)
   Genes: WP_010245101.1 or WP_010248325.1

NAD Metabolism
1. Nicotinate-mononucleotide adenylyltransferase, EC 6.3.5.1
   ATP + Deamino-NAD+ + L-Glutamine + H2O -> AMP + L-Glutamate + H+ + NAD+ + Diphosphate  (cytosol)
   Genes: WP_010251817.1
2. Purine nucleoside phosphorylase, EC 2.4.2.1
   Phosphate + N Ribosylnicotinamide C11H15N2O5 <-> H+ + Nicotinamide + Alpha-D-Ribose 1-phosphate  (cytosol)
   Genes: WP_010248411.1

Nicotinate and nicotinamide metabolism
1. NAPRTase, EC 2.4.2.11
   H+ + Nicotinate + 5-Phospho-alpha-D-ribose 1-diphosphate -> Nicotinate D-ribonucleotide + Diphosphate  (cytosol)
   Genes: WP_010251171.1

Biomass and maintenance functions
1. Nucleoside-triphosphatase (ATP), EC 3.6.4.9
   ATP + H2O -> ADP + H+ + Phosphate  (cytosol)
   Genes: WP_010250123.1 or WP_010250940.1 or WP_010252146.1 or WP_010252397.1 or WP_010681207.1
2. ATP maintenance requirement, EC 3.6.1.15, 3.6.1.3, 3.6.1.5
   ATP + H2O -> ADP + H+ + Phosphate  (cytosol)
   Genes: none (spontaneous)

Nitrate Reduction Pathway
1. Nitrite Reductase (hydroxylamine forming)
   5 H+ + Nitrite + 2 Ferredoxin (reduced form 4:2) -> H2O + 2 Ferredoxin (oxidized form 4:2) + Hydroxylamine  (cytosol)

Photorespiration/Glyoxylate Degredation
1. Oxalate decarboxylase, EC 4.1.1.2
   H+ + Oxalate -> CO2 + Formate  (cytosol)
   Genes: WP_010247560.1

TCA cycle
1. Pyruvate carboxylase, EC 6.4.1.1
   ATP + Bicarbonate + Pyruvate -> ADP + H+ + Oxaloacetate + Phosphate  (cytosol)
   Genes: WP_010243604.1 or WP_010249862.1 or WP_026073780.1

Carbohydrates and related molecules
1. B phosphoglucomutase, EC 5.4.2.6
   Beta D glucose 6 phosphate <-> Beta D Glucose 1 phosphate  (cytosol)
   Genes: WP_010252794.1

Respiration
1. Polyphosphate kinase
   ATP + Diphosphate -> ADP + Inorganic triphosphate  (cytosol)
   Genes: WP_010251333.1

Raffinose Metabolism
1. Raffinose hydrolyzing enzyme, EC 3.2.1.26
   H2O + Raffinose -> D-Fructose + Melibiose  (cytosol)
   Genes: WP_010248166.1

Glycogen and sucrose metabolism
1. Sucrose phosphate synthase, EC 2.4.1.14
   D-Fructose 6-phosphate + UDPglucose -> H+ + Sucrose 6-phosphate + UDP  (cytosol)

Oxidoreduction of electron transfer metabolites
1. Succinyl-coA reductase (NADPH), EC 1.2.1.76
   H+ + NADPH + Succinyl-CoA <-> CoA + NADP+ + Succinic semialdehyde  (cytosol)

SUC transport
1. Sucrose transport in via ABC transport
   ATP [cytosol] + H2O [cytosol] + Sucrose [extracellular space] -> ADP [cytosol] + H+ [cytosol] + Phosphate [cytosol] + Sucrose [cytosol]

Lipopolysaccharide biosynthesis
1. DTDP-4-dehydrorhamnose reductase, EC 1.1.1.133
   DTDP-L-rhamnose + NADP+ <-> DTDP-4-dehydro-6-deoxy-L-mannose + H+ + NADPH  (cytosol)
   Genes: WP_010248017.1

Glycine, serine, alanine, and threonine metabolism
1. Threonine aldolase, EC 4.1.2.5
   L-Threonine -> Acetaldehyde + Glycine  (cytosol)
   Genes: WP_010244084.1

Thiamine metabolism
1. Thiaminase, EC 3.5.99.2
   H2O + Thiamin -> 4-Amino-5-hydroxymethyl-2-methylpyrimidine + 4-Methyl-5-(2-hydroxyethyl)-thiazole + H+  (cytosol)

Sulfur metabolism
1. Thiosulfate Reductase, EC 2.8.1.3
   2 Reduced glutathione + Thiosulfate <-> Oxidized glutathione + Hydrogen sulfide + Sulfite  (cytosol)

Aminosugar metabolism
1. UDP-N-acetyl-D-glucosamine 2-epimerase (Hydrolysis), EC 5.1.3.7
   H2O + UDP-N-acetyl-D-glucosamine -> N-Acetyl-D-mannosamine + H+ + UDP  (cytosol)
   Genes: WP_010246358.1 or WP_010251219.1 or WP_010681166.1

Transport, ABC system
1. Urea transport via ABC system (periplasm)
   ATP [cytosol] + H2O [cytosol] + Urea [periplasm] -> ADP [cytosol] + H+ [cytosol] + Phosphate [cytosol] + Urea [cytosol]
   Genes: WP_010244400.1 and WP_010244402.1 and WP_010244403.1 and WP_010244406.1 and WP_010244409.1